One subsystem of bin_086 (David-Lee86/min-com-choc), a genome-scale metabolic model of an organism or community that the file does not name: 4 reactions and 1 gene.

1. glutaminase
   L-glutamine + H2O => L-glutamate + ammonia + H+  (cytosol)
   Genes: bin_086_contig8_286373_288628_+

2. RXN-9386
   a tRNAGln + L-glutamate + ATP => an L-glutamyl-[tRNAGln] + AMP + diphosphate  (cytosol)

3. RXN-20082
   ATP + an L-glutamyl-[tRNAGln] => a 5-phosphooxy-L-glutamyl-[tRNAGln] + ADP  (cytosol)

4. RXN-20083
   a 5-phosphooxy-L-glutamyl-[tRNAGln] + ammonia => an L-glutaminyl-[tRNAGln] + phosphate  (cytosol)

Subsystem: glutaminyl-tRNAgln biosynthesis via transamidation